Thiamine metabolism - Klebsiella pneumoniae subsp. pneumoniae KPNIH32
KEGG pathway kpg00730
Organism: Klebsiella pneumoniae subsp. pneumoniae KPNIH32 (Prokaryotes > Bacteria > Enterobacteria > Klebsiella)
Projected from a reference pathway through KEGG orthologs, so not all of it need apply to this organism.
Class: Metabolism > Metabolism of cofactors and vitamins

Thiamine biosynthesis, prokaryotes, AIR (+ DXP/tyrosine) => TMP/TPP (module M00127, complete in this genome)
(1) Sulfur-carrier protein => Adenylyl-[sulfur-carrier protein]. Sulfur-carrier protein + ATP <=> Adenylyl-[sulfur-carrier protein] + Diphosphate (R07459, EC 2.7.7.73). Catalysed by sulfur carrier protein ThiS adenylyltransferase: KPNIH32_01185.
(2) Adenylyl-[sulfur-carrier protein] => Thiocarboxy-[sulfur-carrier protein]. [Enzyme]-S-sulfanylcysteine + Adenylyl-[sulfur-carrier protein] + Reduced acceptor <=> AMP + Thiocarboxy-[sulfur-carrier protein] + [Enzyme]-cysteine + Acceptor (R07461, EC 2.8.1.4). Catalysed by tRNA uracil 4-sulfurtransferase: KPNIH32_05860.
(3) New starting compound: L-Tyrosine => Iminoglycine. L-Tyrosine + S-Adenosyl-L-methionine + Reduced acceptor <=> Iminoglycine + 4-Cresol + 5'-Deoxyadenosine + L-Methionine + Acceptor (R10246, EC 4.1.99.19). Catalysed by 2-iminoacetate synthase: thiH (KPNIH32_01170).
(4) 1-Deoxy-D-xylulose 5-phosphate + Iminoglycine + Thiocarboxy-[sulfur-carrier protein] => 2-[(2R,5Z)-2-Carboxy-4-methylthiazol-5(2H)-ylidene]ethyl phosphate. 1-Deoxy-D-xylulose 5-phosphate + Iminoglycine + Thiocarboxy-[sulfur-carrier protein] <=> 2-[(2R,5Z)-2-Carboxy-4-methylthiazol-5(2H)-ylidene]ethyl phosphate + Sulfur-carrier protein + 2 H2O (R10247, EC 2.8.1.10). Catalysed by thiazole synthase: KPNIH32_01175.
(5) 2-[(2R,5Z)-2-Carboxy-4-methylthiazol-5(2H)-ylidene]ethyl phosphate => 2-(2-Carboxy-4-methylthiazol-5-yl)ethyl phosphate. Reaction R09977. No gene is listed for this step.
(6) New starting compound: Aminoimidazole ribotide => 4-Amino-2-methyl-5-(phosphooxymethyl)pyrimidine. Aminoimidazole ribotide + S-Adenosyl-L-methionine <=> 4-Amino-2-methyl-5-(phosphooxymethyl)pyrimidine + 5'-Deoxyadenosine + L-Methionine + Formate + CO (R03472, EC 4.1.99.17). Catalysed by phosphomethylpyrimidine synthase: KPNIH32_01195.
(7) 4-Amino-2-methyl-5-(phosphooxymethyl)pyrimidine => 4-Amino-5-hydroxymethyl-2-methylpyrimidine diphosphate. ATP + 4-Amino-2-methyl-5-(phosphooxymethyl)pyrimidine <=> ADP + 4-Amino-5-hydroxymethyl-2-methylpyrimidine diphosphate (R04509, EC 2.7.4.7). Catalysed by hydroxymethylpyrimidine/phosphomethylpyrimidine kinase: KPNIH32_18580.
(8) 4-Amino-5-hydroxymethyl-2-methylpyrimidine diphosphate + 2-(2-Carboxy-4-methylthiazol-5-yl)ethyl phosphate => Thiamin monophosphate. 4-Amino-5-hydroxymethyl-2-methylpyrimidine diphosphate + 2-(2-Carboxy-4-methylthiazol-5-yl)ethyl phosphate <=> Thiamin monophosphate + Diphosphate + CO2 (R10712, EC 2.5.1.3). Catalysed by thiamine-phosphate pyrophosphorylase: KPNIH32_01190.
(9) Thiamin monophosphate => Thiamin diphosphate. ATP + Thiamin monophosphate <=> ADP + Thiamin diphosphate (R00617, EC 2.7.4.16). Catalysed by thiamine-monophosphate kinase: KPNIH32_05830.

Thiamine salvage pathway, HMP/HET => TMP (module M00899, complete in this genome)
(1) 5-(2-Hydroxyethyl)-4-methylthiazole => 4-Methyl-5-(2-phosphooxyethyl)thiazole. ATP + 5-(2-Hydroxyethyl)-4-methylthiazole <=> ADP + 4-Methyl-5-(2-phosphooxyethyl)thiazole (R04448, EC 2.7.1.50). Catalysed by hydroxyethylthiazole kinase: KPNIH32_18585.
(2) New starting compound: 4-Amino-5-hydroxymethyl-2-methylpyrimidine => 4-Amino-2-methyl-5-(phosphooxymethyl)pyrimidine. ATP + 4-Amino-5-hydroxymethyl-2-methylpyrimidine <=> ADP + 4-Amino-2-methyl-5-(phosphooxymethyl)pyrimidine (R03471, EC 2.7.1.49). Catalysed by hydroxymethylpyrimidine/phosphomethylpyrimidine kinase: KPNIH32_18580.
(3) 4-Amino-2-methyl-5-(phosphooxymethyl)pyrimidine => 4-Amino-5-hydroxymethyl-2-methylpyrimidine diphosphate. Reaction R04509 (KPNIH32_18580), as in step 7 of module M00127.
(4) 4-Amino-5-hydroxymethyl-2-methylpyrimidine diphosphate + 4-Methyl-5-(2-phosphooxyethyl)thiazole => Thiamin monophosphate. 4-Amino-5-hydroxymethyl-2-methylpyrimidine diphosphate + 4-Methyl-5-(2-phosphooxyethyl)thiazole <=> Diphosphate + Thiamin monophosphate (R03223, EC 2.5.1.3). Catalysed by thiamine-phosphate pyrophosphorylase: KPNIH32_01190.

Further reactions
Thiamin monophosphate => Thiamine. Thiamin monophosphate + H2O <=> Thiamine + Orthophosphate (R02135, EC 3.1.3.1, 3.1.3.100). Catalysed by alkaline phosphatase: KPNIH32_05610; ribosome biogenesis GTPase / thiamine phosphate phosphatase: KPNIH32_02220.
Thiamin diphosphate => Thiamin monophosphate. Thiamin diphosphate + H2O <=> Thiamin monophosphate + Orthophosphate (R00615, EC 3.6.1.-). Catalysed by ribosome biogenesis GTPase / thiamine phosphate phosphatase: KPNIH32_02220.
Thiamin diphosphate => Thiamin triphosphate. Thiamin diphosphate + ADP <=> Thiamin triphosphate + AMP (R11319, EC 2.7.4.3). Catalysed by adenylate kinase: adk (KPNIH32_06275).
Thiamine => 4-Amino-5-hydroxymethyl-2-methylpyrimidine + 5-(2-Hydroxyethyl)-4-methylthiazole. Thiamine + H2O <=> 4-Amino-5-hydroxymethyl-2-methylpyrimidine + 5-(2-Hydroxyethyl)-4-methylthiazole + H+ (R02133, EC 3.5.99.2). Catalysed by thiaminase (transcriptional activator TenA): KPNIH32_13595, KPNIH32_14030.
Thiamine => Thiamin monophosphate. ATP + Thiamine <=> ADP + Thiamin monophosphate (R02134, EC 2.7.1.89). Catalysed by thiamine kinase: thiK (KPNIH32_10255).
4-Amino-5-aminomethyl-2-methylpyrimidine => 4-Amino-5-hydroxymethyl-2-methylpyrimidine. 4-Amino-5-aminomethyl-2-methylpyrimidine + H2O <=> 4-Amino-5-hydroxymethyl-2-methylpyrimidine + Ammonia (R09993, EC 3.5.99.2). Catalysed by thiaminase (transcriptional activator TenA): KPNIH32_13595, KPNIH32_14030.
D-Glyceraldehyde 3-phosphate + Pyruvate => 1-Deoxy-D-xylulose 5-phosphate. Pyruvate + D-Glyceraldehyde 3-phosphate <=> 1-Deoxy-D-xylulose 5-phosphate + CO2 (R05636, EC 2.2.1.7). Catalysed by 1-deoxy-D-xylulose-5-phosphate synthase: KPNIH32_05845.
[Enzyme]-cysteine + L-Cysteine => [Enzyme]-S-sulfanylcysteine. [Enzyme]-cysteine + L-Cysteine <=> [Enzyme]-S-sulfanylcysteine + L-Alanine (R07460, EC 2.8.1.7). Catalysed by cysteine desulfurase: KPNIH32_20475.

Modules complete in this genome
Thiamine biosynthesis, prokaryotes, AIR (+ DXP/tyrosine) => TMP/TPP (M00127)
Thiamine salvage pathway, HMP/HET => TMP (M00899)
